Path2Models BMID000000142053: Benzoxazinoid biosynthesis
Organism: Edwardsiella tarda (strain FL6-60)
1 reaction and 1 gene.
The model assigns no subsystems; reactions are grouped by the KEGG pathway of their KEGG reaction, so a group may be only a fragment of its pathway. Arrows are two-way because the pipeline did not curate directions.

reaction | equation | compartment | EC | gene rule | PMID
MNXR5141_i: (1S,2R)-1-C-(indol-3-yl)glycerol 3-phosphate D-glyceraldehyde-3-phosphate-lyase | indole + D-glyceraldehyde 3-phosphate <-> (1S,2R)-1-C-(indol-3-yl)glycerol 3-phosphate(2-) | intracellular | 4.1.2.8, 4.2.1.20 | ETAF_1419 | -